pyruvate fermentation to (R)-acetoin I in an organism or community that the file does not name
Subsystem of ecoli_k12_genome (kshitijtandon/fisabio-gapseq-workshop), a genome-scale metabolic model of an organism or community that the file does not name. It holds 8 reactions and 6 genes.

1. (R)-Acetoin:NAD+ oxidoreductase (rxn15373_c0), EC 1.1.1.303
   NAD + (-)-acetoin ⇌ H+ + NADH + DTYL  (cytosol)
   Genes: NP_418688.1

2. pyruvate:pyruvate acetaldehydetransferase (decarboxylating) (rxn00003_c0), EC 2.2.1.6, 4.1.3.18
   H+ + 2 Pyruvate → CO2 + ALCTT  (cytosol)
   Genes: NP_414620.1 and (NP_415040.1 or NP_415392.1 or NP_418127.1 or YP_025294.2)

3. 2-Acetolactate pyruvate-lyase (carboxylating) (rxn02185_c0), EC 2.2.1.6, 4.1.3.18
   ALCTT + TPP ⇌ Pyruvate + 2-Hydroxyethyl-ThPP  (cytosol)
   Genes: NP_414620.1 and (NP_415040.1 or NP_415392.1 or NP_418127.1 or YP_025294.2)

4. pyruvate:thiamin diphosphate acetaldehydetransferase (decarboxylating) (rxn00011_c0), EC 1.2.4.1
   H+ + Pyruvate + TPP → CO2 + 2-Hydroxyethyl-ThPP  (cytosol)
   Genes: NP_414620.1 and (NP_415040.1 or NP_415392.1 or NP_418127.1 or YP_025294.2)

5. (S)-2-Aceto-2-hydroxybutanoate pyruvate-lyase (carboxylating) (rxn03194_c0), EC 2.2.1.6, 4.1.3.18
   2-Hydroxyethyl-ThPP + 2-Oxobutyrate ⇌ TPP + 2-Aceto-2-hydroxybutanoate  (cytosol)
   Genes: NP_414620.1 and (NP_415040.1 or NP_415392.1 or NP_418127.1 or YP_025294.2)

6. (S)-2-Acetolactate pyruvate-lyase (carboxylating) (rxn15491_c0), EC 2.2.1.6, 4.1.3.18
   TPP + (2S)-2-hydroxy-2-methyl-3-oxobutanoate ⇌ Pyruvate + 2-Hydroxyethyl-ThPP  (cytosol)
   Genes: NP_414620.1 and (NP_415040.1 or NP_415392.1 or NP_418127.1 or YP_025294.2)

7. pyruvate:2-oxobutanoate acetaldehydetransferase (decarboxylating) (rxn08043_c0), EC 2.2.1.6, 4.1.3.18
   H+ + Pyruvate + 2-Oxobutyrate → CO2 + 2-Aceto-2-hydroxybutanoate  (cytosol)
   Genes: NP_414620.1 and (NP_415040.1 or NP_415392.1 or NP_418127.1 or YP_025294.2)

8. pyruvate:pyruvate acetaldehydetransferase (decarboxylating) (rxn15021_c0), EC 2.2.1.6, 4.1.3.18
   H+ + 2 Pyruvate → CO2 + (2S)-2-hydroxy-2-methyl-3-oxobutanoate  (cytosol)
   Genes: NP_414620.1 and (NP_415040.1 or NP_415392.1 or NP_418127.1 or YP_025294.2)